SRR9220044.asm1 (Gibbons-Lab/2021_microbiome_course_data): Nitrogen metabolism
Organism: an organism or community that the file does not name
9 reactions and 7 genes.
The model file names no subsystems; reactions are grouped by the subsystem or pathway that their identifiers have in BiGG, VMH, KEGG or MetaCyc, so a group may be only a fragment of its pathway.

1. Allantoinase, EC 3.5.2.5
   Allantoin + H2O => Allantoate + H+  (cytosol)
   Genes: k141_68_10

2. Carbamate kinase, EC 2.7.2.2
   ATP + CO2 + Ammonium <=> ADP + Carbamoyl phosphate + 2 H+  (cytosol)
   Genes: k141_80_35

3. Glutamate dehydrogenase (NAD), EC 1.4.1.2, 1.4.1.3, 1.4.1.4
   L-Glutamate + H2O + NAD+ <=> 2-Oxoglutarate + 2 H+ + NADH + Ammonia  (cytosol)
   Genes: k141_171_2

4. Carboxylic acid dissociation
   CO2 + H2O <=> Carbonic acid  (cytosol)
   Genes: k141_68_2

5. NADH:flavorubredoxin oxidoreductase, EC 1.7.1.14
   H+ + NADH + 2 Nitric oxide => H2O + Nitrous oxide + NAD+  (cytosol)
   Genes: k141_151_22 or k141_31_33

6. Nitrite Reductase (NADPH), EC 1.7.1.4
   5 H+ + 3 NADPH + Nitrite => 2 H2O + 3 NADP+ + Ammonium  (cytosol)
   Genes: k141_151_22 or k141_31_72

7. Nitrite reductase (NADH)
   4 H+ + 3 NADH + Nitrite => H2O + 3 NAD+ + Ammonium hydroxide  (cytosol)
   Genes: k141_31_72

8. Nitrite reductase (NADPH), EC 1.7.1.4
   4 H+ + 3 NADPH + Nitrite => H2O + 3 NADP+ + Ammonium hydroxide  (cytosol)
   Genes: k141_31_72

9. Ureidoglycolate hydrolase, EC 3.5.1.116, 3.5.3.19
   H2O + 2 H+ + (-)-Ureidoglycolate => CO2 + Glyoxylate + 2 Ammonium  (cytosol)

Genes: k141_68_10, k141_80_35, k141_171_2, k141_68_2, k141_151_22, k141_31_33, k141_31_72